Biosynthesis of siderophore group nonribosomal peptides - Pseudonocardia sp. EC080625-04
KEGG pathway psee01053
Organism: Pseudonocardia sp. EC080625-04 (Prokaryotes > Bacteria > Actinomycetota > Pseudonocardia)
Genes are placed on KEGG's reference pathway by orthology. The organism may not use every step.
Class: Metabolism > Metabolism of terpenoids and polyketides

[Reactions]
Chorismate <=> Isochorismate (R01717, EC 5.4.4.2). Catalysed by isochorismate synthase: FRP1_00455; menaquinone-specific isochorismate synthase: FRP1_01235.
Isochorismate => (2S,3S)-2,3-Dihydro-2,3-dihydroxybenzoate. Isochorismate + H2O <=> (2S,3S)-2,3-Dihydro-2,3-dihydroxybenzoate + Pyruvate (R03037, EC 3.3.2.1). Catalysed by bifunctional isochorismate lyase / aryl carrier protein: FRP1_00465.
(2S,3S)-2,3-Dihydro-2,3-dihydroxybenzoate => 2,3-Dihydroxybenzoate. (2S,3S)-2,3-Dihydro-2,3-dihydroxybenzoate + NAD+ <=> 2,3-Dihydroxybenzoate + NADH + H+ (R01505, EC 1.3.1.28). Catalysed by 2,3-dihydro-2,3-dihydroxybenzoate dehydrogenase: FRP1_00450.
2,3-Dihydroxybenzoate => Enterochelin. 6 ATP + 3 2,3-Dihydroxybenzoate + 3 L-Serine <=> Enterochelin + 6 AMP + 6 Diphosphate (R07644, EC 6.3.2.14). Catalysed by bifunctional isochorismate lyase / aryl carrier protein: FRP1_00465; 2,3-dihydroxybenzoate---[aryl-carrier protein] ligase: entE (FRP1_00460), entE (FRP1_17760).
